# Cardiolipin Biosynthesis CL(18:0/22:5(7Z,10Z,13Z,16Z,19Z)/18:1(9Z)/14:0) (SMP0651398)

Organism: Rattus norvegicus
Category: Metabolite Pathway / Metabolic
Propagated by homology from SMP0213517

## Description
Cardiolipin (CL) is an important component of the inner mitochondrial membrane where it constitutes about 20% of the total lipid composition. It is essential for the optimal function of numerous enzymes that are involved in mitochondrial energy metabolism (Wikipedia). Cardiolipin biosynthesis occurs mainly in the mitochondria, but there also exists an alternative synthesis route for CDP-diacylglycerol that takes place in the endoplasmic reticulum. This second route may supplement this pathway. All membrane-localized enzymes are coloured dark green in the image. First, dihydroxyacetone phosphate (or glycerone phosphate) from glycolysis is used by the cytosolic enzyme glycerol-3-phosphate dehydrogenase [NAD(+)] to synthesize sn-glycerol 3-phosphate. Second, the mitochondrial outer membrane enzyme glycerol-3-phosphate acyltransferase esterifies an acyl-group to the sn-1 position of sn-glycerol 3-phosphate to form 1-acyl-sn-glycerol 3-phosphate (lysophosphatidic acid or LPA). Third, the enzyme 1-acyl-sn-glycerol-3-phosphate acyltransferase converts LPA into phosphatidic acid (PA or 1,2-diacyl-sn-glycerol 3-phosphate) by esterifying an acyl-group to the sn-2 position of the glycerol backbone. PA is then transferred to the inner mitochondrial membrane to continue cardiolipin synthesis. Fourth, magnesium-dependent phosphatidate cytidylyltransferase catalyzes the conversion of PA into CDP-diacylglycerol. Fifth, CDP-diacylglycerol--glycerol-3-phosphate 3-phosphatidyltransferase synthesizes phosphatidylglycerophosphate (PGP). Sixth, phosphatidylglycerophosphatase and protein-tyrosine phosphatase dephosphorylates PGP to form phosphatidylglycerol (PG). Last, cardiolipin synthase catalyzes the synthesis of cardiolipin by transferring a phosphatidyl group from a second CDP-diacylglycerol to PG. It requires a divalent metal cation cofactor.

## References
PMID 15057822, PMID 22673903, PMID 15489334, PMID 15632090